# Cardiolipin Biosynthesis CL(18:1(8Z)/18:1(8Z)/20:4(5Z,8Z,11Z,14Z)/16:0) (SMP0651700)

Organism: Rattus norvegicus
Category: Metabolite Pathway / Metabolic
Propagated by homology from SMP0213819

## Summary
Cardiolipin (CL) is an important component of the inner mitochondrial membrane where it constitutes about 20% of the total lipid composition. It is essential for the optimal function of numerous enzymes that are involved in mitochondrial energy metabolism (Wikipedia). Cardiolipin biosynthesis occurs mainly in the mitochondria, but there also exists an alternative synthesis route for CDP-diacylglycerol that takes place in the endoplasmic reticulum. This second route may supplement this pathway. All membrane-localized enzymes are coloured dark green in the image. First, dihydroxyacetone phosphate (or glycerone phosphate) from glycolysis is used by the cytosolic enzyme glycerol-3-phosphate dehydrogenase [NAD(+)] to synthesize sn-glycerol 3-phosphate. Second, the mitochondrial outer membrane enzyme glycerol-3-phosphate acyltransferase esterifies an acyl-group to the sn-1 position of sn-glycerol 3-phosphate to form 1-acyl-sn-glycerol 3-phosphate (lysophosphatidic acid or LPA). Third, the enzyme 1-acyl-sn-glycerol-3-phosphate acyltransferase converts LPA into phosphatidic acid (PA or 1,2-diacyl-sn-glycerol 3-phosphate) by esterifying an acyl-group to the sn-2 position of the glycerol backbone. PA is then transferred to the inner mitochondrial membrane to continue cardiolipin synthesis. Fourth, magnesium-dependent phosphatidate cytidylyltransferase catalyzes the conversion of PA into CDP-diacylglycerol. Fifth, CDP-diacylglycerol--glycerol-3-phosphate 3-phosphatidyltransferase synthesizes phosphatidylglycerophosphate (PGP). Sixth, phosphatidylglycerophosphatase and protein-tyrosine phosphatase dephosphorylates PGP to form phosphatidylglycerol (PG). Last, cardiolipin synthase catalyzes the synthesis of cardiolipin by transferring a phosphatidyl group from a second CDP-diacylglycerol to PG. It requires a divalent metal cation cofactor.

## References
PMID 15057822, PMID 22673903